Glycolysis / Gluconeogenesis in an organism or community that the file does not name
Subsystem of Cola_base (Unsaif/metabolic_modelling_advancements), a genome-scale metabolic model of an organism or community that the file does not name. It holds 18 reactions and 30 genes.
The model file names no subsystems; reactions are grouped by the subsystem or pathway that their identifiers have in BiGG, VMH, KEGG or MetaCyc, so a group may be only a fragment of its pathway.

reaction | equation | compartment | EC | gene rule | PMID
Alcohol dehydrogenase (ethanol, NADP) | Ethanol + NADP+ <=> Acetaldehyde + H+ + NADPH | cytosol | 1.1.1.1, 1.1.1.184, 1.1.1.2 | WP_015267323.1 | -
Enolase | D-Glycerate 2-phosphate <=> H2O + Phosphoenolpyruvate | cytosol | 4.2.1.11 | WP_015264088.1 | -
Pyruvate kinase | ADP + H+ + Phosphoenolpyruvate => ATP + Pyruvate | cytosol | 2.7.1.40 | WP_015266120.1 or WP_015266122.1 | -
Glycine-cleavage complex | NAD+ + Dihydrolipolprotein => H+ + NADH + Lipoylprotein | cytosol | 1.8.1.4 | WP_015264565.1 or WP_041738296.1 | -
Hexokinase (D-glucose:ATP) | ATP + D-Glucose => ADP + D-Glucose 6-phosphate + H+ | cytosol | 2.7.1.2 | WP_015267079.1 or WP_015267185.1 or WP_015267645.1 or WP_015267647.1 | -
Glucose-6-phosphate isomerase | D-Glucose 6-phosphate <=> D-Fructose 6-phosphate | cytosol | 5.3.1.9 | WP_041740057.1 | -
Phosphofructokinase | ATP + D-Fructose 6-phosphate => ADP + D-Fructose 1,6-bisphosphate + H+ | cytosol | 2.7.1.11 | WP_015266130.1 or WP_015266184.1 or WP_015266938.1 | -
Fructose-bisphosphate aldolase | D-Fructose 1,6-bisphosphate <=> Dihydroxyacetone phosphate + Glyceraldehyde 3-phosphate | cytosol | 4.1.2.13 | WP_015264020.1 or WP_015266640.1 or WP_015266937.1 | -
Triose-phosphate isomerase | Dihydroxyacetone phosphate <=> Glyceraldehyde 3-phosphate | cytosol | 5.3.1.1 | WP_015264195.1 or WP_015265031.1 | -
Glyceraldehyde-3-phosphate dehydrogenase | Glyceraldehyde 3-phosphate + NAD+ + Phosphate <=> 3-Phospho-D-glyceroyl phosphate + H+ + NADH | cytosol | 1.2.1.59 | WP_015266736.1 or WP_015266819.1 or WP_015266936.1 | -
Glyceraldehyde-3-phosphate dehydrogenase (NAD(P)+) (phosphorylating) | 3-Phospho-D-glyceroyl phosphate + H+ + NADPH => Glyceraldehyde 3-phosphate + NADP+ + Phosphate | cytosol | 1.2.1.59 | WP_015266736.1 | -
Phosphoglycerate kinase | 3-Phospho-D-glycerate + ATP <=> 3-Phospho-D-glyceroyl phosphate + ADP | cytosol | 2.7.2.3 | WP_015264195.1 | -
Fructose-bisphosphatase | D-Fructose 1,6-bisphosphate + H2O => D-Fructose 6-phosphate + Phosphate | cytosol | 3.1.3.11 | WP_015265647.1 | -
PEPCK re | GTP + Oxaloacetate => CO2 + GDP + Phosphoenolpyruvate | cytosol | 4.1.1.32 | WP_015266747.1 | -
Phosphoglycerate mutase | D-Glycerate 2-phosphate <=> 3-Phospho-D-glycerate | cytosol | 5.4.2.12 | WP_015264067.1 or WP_015266151.1 or WP_041738301.1 | -
Glycogen phosphorylase | Glycogen + Phosphate => D-Glucose 1-phosphate | cytosol | - | WP_015264592.1 | -
Glucose-1-phosphate adenylyltransferase | ATP + D-Glucose 1-phosphate + H+ => ADPglucose + Diphosphate | cytosol | 2.7.7.27 | - | -
Glycogen synthase (ADPGlc) | ADPglucose => ADP + Glycogen + H+ | cytosol | 2.4.1.21 | WP_015264618.1 or WP_015265354.1 | -

Genes: WP_015267323.1, WP_015264088.1, WP_015264020.1, WP_015266640.1, WP_015266937.1, WP_015265647.1, WP_015266736.1, WP_015266819.1, WP_015266936.1, WP_015264565.1, WP_041738296.1, WP_015264592.1, WP_015264618.1, WP_015265354.1, WP_015267079.1, WP_015267185.1, WP_015267645.1, WP_015267647.1, WP_015266747.1, WP_015266130.1, WP_015266184.1, WP_015266938.1, WP_041740057.1, WP_015264195.1, WP_015264067.1, WP_015266151.1, WP_041738301.1, WP_015266120.1, WP_015266122.1, WP_015265031.1